Pathway: D-Amino acid metabolism - Brevibacterium sp. BDJS002
KEGG pathway breb00470
Organism: Brevibacterium sp. BDJS002 (Prokaryotes > Bacteria > Actinomycetota > Brevibacterium)
Genes are placed on KEGG's reference pathway by orthology. The organism may not use every step.
Only part of this genome's gene assignments is listed here.
Class: Metabolism > Metabolism of other amino acids

Reactions
  D-Arginine => D-Ornithine. D-Arginine + H2O <=> D-Ornithine + Urea (R02458, EC 3.5.3.10). Catalysed by guanidinobutyrase / D-arginase: speB (PGC08_14410).
  L-Arginine <=> D-Arginine (R00567, EC 5.1.1.10). Catalysed by amino-acid racemase: PGC08_12505.
  L-Alanine <=> D-Alanine (R00401, EC 5.1.1.1). Catalysed by alanine racemase: alr (PGC08_14740).
  L-Glutamine <=> D-Glutamine (R00579, EC 5.1.1.10). Catalysed by amino-acid racemase: PGC08_12505.
  D-Glutamine => D-Glutamate. D-Glutamine + H2O <=> D-Glutamate + Ammonia (R01579, EC 3.5.1.2). Catalysed by phosphoribosylformylglycinamidine synthase subunit PurQ / glutaminase: purQ (PGC08_03655).
  D-Glutamate => UDP-N-acetylmuramoyl-L-alanyl-D-glutamate. ATP + UDP-N-acetylmuramoyl-L-alanine + D-Glutamate <=> ADP + Orthophosphate + UDP-N-acetylmuramoyl-L-alanyl-D-glutamate (R02783, EC 6.3.2.9). Catalysed by UDP-N-acetylmuramoylalanine--D-glutamate ligase: murD (PGC08_11925).
  L-Serine <=> D-Serine (R00589, EC 5.1.1.10). Catalysed by amino-acid racemase: PGC08_12505.
  L-Ornithine <=> D-Ornithine (R00672, EC 5.1.1.10). Catalysed by amino-acid racemase: PGC08_12505.
  L-Cysteine <=> D-Cysteine (R00903, EC 5.1.1.10). Catalysed by amino-acid racemase: PGC08_12505.
  LL-2,6-Diaminoheptanedioate <=> meso-2,6-Diaminoheptanedioate (R02735, EC 5.1.1.7). Catalysed by diaminopimelate epimerase: dapF (PGC08_12680).
  L-Lysine <=> D-Lysine (R00460, EC 5.1.1.10). Catalysed by amino-acid racemase: PGC08_12505.
